Cardiolipin Biosynthesis CL(8:0/a-15:0/i-16:0/17:0) (PW573926)

Organism: Bos taurus
Category: Metabolic
Propagated by homology from PW365132

Description
Cardiolipin (CL) is an important component of the inner mitochondrial membrane where it constitutes about 20% of the total lipid composition. It is essential for the optimal function of numerous enzymes that are involved in mitochondrial energy metabolism (Wikipedia). Cardiolipin biosynthesis occurs mainly in the mitochondria, but there also exists an alternative synthesis route for CDP-diacylglycerol that takes place in the endoplasmic reticulum. This second route may supplement this pathway. All membrane-localized enzymes are coloured dark green in the image. First, dihydroxyacetone phosphate (or glycerone phosphate) from glycolysis is used by the cytosolic enzyme glycerol-3-phosphate dehydrogenase [NAD(+)] to synthesize sn-glycerol 3-phosphate. Second, the mitochondrial outer membrane enzyme glycerol-3-phosphate acyltransferase esterifies an acyl-group to the sn-1 position of sn-glycerol 3-phosphate to form 1-acyl-sn-glycerol 3-phosphate (lysophosphatidic acid or LPA). Third, the enzyme 1-acyl-sn-glycerol-3-phosphate acyltransferase converts LPA into phosphatidic acid (PA or 1,2-diacyl-sn-glycerol 3-phosphate) by esterifying an acyl-group to the sn-2 position of the glycerol backbone. PA is then transferred to the inner mitochondrial membrane to continue cardiolipin synthesis. Fourth, magnesium-dependent phosphatidate cytidylyltransferase catalyzes the conversion of PA into CDP-diacylglycerol. Fifth, CDP-diacylglycerol--glycerol-3-phosphate 3-phosphatidyltransferase synthesizes phosphatidylglycerophosphate (PGP). Sixth, phosphatidylglycerophosphatase and protein-tyrosine phosphatase dephosphorylates PGP to form phosphatidylglycerol (PG). Last, cardiolipin synthase catalyzes the synthesis of cardiolipin by transferring a phosphatidyl group from a second CDP-diacylglycerol to PG. It requires a divalent metal cation cofactor.

Reactions among these elements
1. Dihydroxyacetone phosphate + NADH => Glycerol 3-phosphate + NAD; enzyme: Glycerol-3-phosphate dehydrogenase [NAD(+)], cytoplasmic (GPD1)
2. Octanoyl-CoA + Glycerol 3-phosphate => Coenzyme A + LysoPA(8:0/0:0); enzyme: Glycerol-3-phosphate acyltransferase (GNPAT)
3. LysoPA(8:0/0:0) + Anteisopentadecanoyl-CoA => Coenzyme A + PA(8:0/a-15:0); enzyme: 1-Acyl-sn-glycerol-3-phosphate acyltransferase epsilon

Proteins
Glycerol-3-phosphate dehydrogenase [NAD(+)], cytoplasmic (GPD1, Q5EA88); Glycerol-3-phosphate dehydrogenase [NAD(+)], cytoplasmic (GPD1, Q2HJE6); Phosphatidate cytidylyltransferase 2 (CDS2, A0JNC1); CDP-diacylglycerol--glycerol-3-phosphate 3-phosphatidyltransferase, mitochondrial (PGS1, Q2KJ28); Glycerol-3-phosphate acyltransferase; 1-Acyl-sn-glycerol-3-phosphate acyltransferase epsilon; Phosphatidylglycerophosphatase and protein-tyrosine phosphatase 1; Cardiolipin synthase

Genes in the diagram
GPAM, AGPAT4, PTPMT1, CRLS1

Metabolites
Anteisopentadecanoyl-CoA; Coenzyme A; Cytidine monophosphate; Cytidine triphosphate; Dihydroxyacetone phosphate; Glycerol 3-phosphate; Hydrogen Ion; LysoPA(8:0/0:0); NAD; NADH; Octanoyl-CoA; PA(8:0/a-15:0); PG(16:0/16:0); Phosphate; Pyrophosphate; Water